Pathway: Arachidonic acid metabolism - Microbulbifer sp. GL-2
KEGG pathway micz00590
Organism: Microbulbifer sp. GL-2 (Prokaryotes > Bacteria > other Gammaproteobacteria > Microbulbifer)
Projected from a reference pathway through KEGG orthologs, so not all of it need apply to this organism.
Class: Metabolism > Lipid metabolism

Reactions:
  Phosphatidylcholine <=> Arachidonate. Phosphatidylcholine + H2O <=> 1-Acyl-sn-glycero-3-phosphocholine + Arachidonate (R01317, EC 3.1.1.4). Catalysed by phospholipase A1/A2: GL2_22520.
  Leukotriene A4 => Leukotriene B4. Leukotriene A4 + H2O <=> Leukotriene B4 (R03057, EC 3.3.2.6). Catalysed by leukotriene-A4 hydrolase: GL2_10160.
